GCA_000026225.1 (dienerlab/2026_strain_course): NAD de novo biosynthesis I (from aspartate)
Organism: an organism or community that the file does not name
8 reactions and 8 genes.

- ATP + Nicotinamide ribonucleotide <=> PPi + NAD in the cytosol. ATP:nicotinamide-nucleotide adenylyltransferase (EC 2.7.7.1), encoded by CU928158_2_2341 or CU928158_2_4248. KEGG R00137; MetaNetX MNXR95841.
- H2O + O2 + L-Aspartate => H2O2 + NH3 + Oxaloacetate in the cytosol. L-Aspartic acid:oxygen oxidoreductase (deaminating) (EC 1.4.3.16), encoded by CU928158_2_2271 or CU928158_2_3979 or CU928158_2_455. KEGG R00357; MetaNetX MNXR96088.
- O2 + L-Aspartate => H+ + H2O2 + Iminoaspartate in the cytosol. L-aspartate:oxygen oxidoreductase (EC 1.4.3.16), encoded by CU928158_2_2271 or CU928158_2_3979 or CU928158_2_455. KEGG R00481; MetaNetX MNXR96094.
- Iminoaspartate + Glycerone-phosphate => 2 H2O + Phosphate + Quinolinate in the cytosol. glycerone phosphate:iminosuccinate alkyltransferase (cyclizing) (EC 2.5.1.72), encoded by CU928158_2_2242. KEGG R04292; MetaNetX MNXR103400.
- H+ + PRPP + Quinolinate => PPi + CO2 + Nicotinate ribonucleotide in the cytosol. Nicotinate-nucleotide:pyrophosphate phosphoribosyltransferase (carboxylating) (EC 2.4.2.19), encoded by CU928158_2_124. KEGG R03348; MetaNetX MNXR101980.
- ATP + Nicotinate ribonucleotide <=> PPi + Deamido-NAD in the cytosol. ATP:nicotinamide-nucleotide adenylyltransferase (EC 2.7.7.1), encoded by CU928158_2_2341 or CU928158_2_4248. KEGG R03005; MetaNetX MNXR101978.
- NH3 + ATP + Deamido-NAD => PPi + 2 H+ + NAD + AMP in the cytosol. deamido-NAD+:ammonia ligase (AMP-forming) (EC 6.3.1.5), encoded by CU928158_2_1239. KEGG R00189; MetaNetX MNXR101897.
- L-Aspartate + Fumarate => H+ + Succinate + Iminoaspartate in the cytosol. L-aspartate : fumarate oxidoreductase (deaminating) (EC 1.4.3.16), encoded by CU928158_2_2271 or CU928158_2_3979 or CU928158_2_455.